Benzoate degradation - Sphingorhabdus sp. M41
KEGG pathway sphg00362
Organism: Sphingorhabdus sp. M41 (Prokaryotes > Bacteria > Alphaproteobacteria > Sphingorhabdus)
Genes are placed on KEGG's reference pathway by orthology. The organism may not use every step.
Class: Metabolism > Xenobiotics biodegradation and metabolism

## Reactions
- 2-Hydroxycyclohexane-1-carbonyl-CoA => 2-Oxocyclohexane-1-carbonyl-CoA. 2-Hydroxycyclohexane-1-carbonyl-CoA + NAD+ <=> 2-Oxocyclohexane-1-carbonyl-CoA + NADH + H+ (R05582, EC 1.1.1.-). Catalysed by 2-hydroxycyclohexanecarboxyl-CoA dehydrogenase: AZE99_00635, AZE99_00875.
- 2-Carboxy-2,5-dihydro-5-oxofuran-2-acetate <=> 2-Oxo-2,3-dihydrofuran-5-acetate. 2-Carboxy-2,5-dihydro-5-oxofuran-2-acetate <=> 2-Oxo-2,3-dihydrofuran-5-acetate + CO2 (R03470, EC 4.1.1.44). Catalysed by 4-carboxymuconolactone decarboxylase: AZE99_00500, AZE99_11660.
- 3,4-Dihydroxybenzoate => 4-Carboxy-2-hydroxymuconate semialdehyde. 3,4-Dihydroxybenzoate + Oxygen <=> 4-Carboxy-2-hydroxymuconate semialdehyde (R01632, EC 1.13.11.8). Catalysed by protocatechuate 4,5-dioxygenase, alpha chain: AZE99_04500; protocatechuate 4,5-dioxygenase, beta chain: AZE99_04505.
- Parapyruvate => Pyruvate. Parapyruvate <=> 2 Pyruvate (R00008, EC 4.1.3.17). Catalysed by 4-hydroxy-4-methyl-2-oxoglutarate aldolase: AZE99_04480.
- 4-Hydroxybenzoate <=> 3,4-Dihydroxybenzoate. 4-Hydroxybenzoate + Oxygen + NADPH + H+ <=> 3,4-Dihydroxybenzoate + NADP+ + H2O (R01298, EC 1.14.13.2). Catalysed by p-hydroxybenzoate 3-monooxygenase: AZE99_04515.
- 3-Hydroxypimeloyl-CoA => 3-Oxopimeloyl-CoA. 3-Hydroxypimeloyl-CoA + NAD+ <=> 3-Oxopimeloyl-CoA + NADH + H+ (R05305, EC 1.1.1.35). Catalysed by 3-hydroxyacyl-CoA dehydrogenase / enoyl-CoA hydratase / 3-hydroxybutyryl-CoA epimerase: AZE99_15795; 3-hydroxyacyl-CoA dehydrogenase: AZE99_03160.
- Crotonoyl-CoA => (S)-3-Hydroxybutanoyl-CoA. (S)-3-Hydroxybutanoyl-CoA <=> Crotonoyl-CoA + H2O (R03026, EC 4.2.1.17). Catalysed by enoyl-CoA hydratase: AZE99_10510; 3-hydroxyacyl-CoA dehydrogenase / enoyl-CoA hydratase / 3-hydroxybutyryl-CoA epimerase: AZE99_15795.
- Acetoacetyl-CoA => Acetyl-CoA. 2 Acetyl-CoA <=> CoA + Acetoacetyl-CoA (R00238, EC 2.3.1.9). Catalysed by acetyl-CoA C-acetyltransferase: AZE99_15790, AZE99_08590, AZE99_14055, AZE99_14500, AZE99_14550, AZE99_03145.
- 2,3-Dihydroxybenzoate => Catechol. 2,3-Dihydroxybenzoate <=> Catechol + CO2 (R00821, EC 4.1.1.46). Catalysed by 2,3-dihydroxybenzoate decarboxylase: AZE99_04625.
- 2-Hydroxy-2-hydropyrone-4,6-dicarboxylate => 2-Pyrone-4,6-dicarboxylate. 2-Hydroxy-2-hydropyrone-4,6-dicarboxylate + NAD+ <=> 2-Pyrone-4,6-dicarboxylate + NADH + H+ (R04278, EC 1.1.1.312). Catalysed by 2-hydroxy-4-carboxymuconate semialdehyde hemiacetal dehydrogenase: AZE99_04510.
- 2-Pyrone-4,6-dicarboxylate => (1E)-4-Oxobut-1-ene-1,2,4-tricarboxylate. 2-Pyrone-4,6-dicarboxylate + H2O <=> (1E)-4-Oxobut-1-ene-1,2,4-tricarboxylate (R04277, EC 3.1.1.57). Catalysed by 2-pyrone-4,6-dicarboxylate lactonase: AZE99_04470.
- (1E)-4-Oxobut-1-ene-1,2,4-tricarboxylate => 4-Carboxy-4-hydroxy-2-oxoadipate. 4-Carboxy-4-hydroxy-2-oxoadipate <=> (1E)-4-Oxobut-1-ene-1,2,4-tricarboxylate + H2O (R04478, EC 4.2.1.83). Catalysed by 4-oxalmesaconate hydratase: AZE99_04495.
- 4-Carboxy-4-hydroxy-2-oxoadipate <=> Oxaloacetate + Pyruvate (R00350, EC 4.1.3.17). Catalysed by 4-hydroxy-4-methyl-2-oxoglutarate aldolase: AZE99_04480.
- (1E)-4-Oxobut-1-ene-1,2,4-tricarboxylate <=> (1E,3E)-4-Hydroxybuta-1,3-diene-1,2,4-tricarboxylate (R07839, EC 5.3.2.8). Catalysed by 4-oxalomesaconate tautomerase: AZE99_04475.
- 2-Hydroxy-2-hydropyrone-4,6-dicarboxylate => 2-Pyrone-4,6-dicarboxylate. 2-Hydroxy-2-hydropyrone-4,6-dicarboxylate + NADP+ <=> 2-Pyrone-4,6-dicarboxylate + NADPH + H+ (R04279, EC 1.1.1.312). Catalysed by 2-hydroxy-4-carboxymuconate semialdehyde hemiacetal dehydrogenase: AZE99_04510.
